EMBL GEMs Anaerococcus vaginalis PH9: Butanoate metabolism
Organism: Anaerococcus vaginalis PH9
3 reactions and 1 gene.
The model file names no subsystems; reactions are grouped by the subsystem or pathway that their identifiers have in BiGG, VMH, KEGG or MetaCyc, so a group may be only a fragment of its pathway.

reaction | equation | compartment | EC | gene rule | PMID
Butyrate kinase | ATP + Butyrate (n-C4:0) → ADP + Butanoyl phosphate | cytosol | 2.7.2.7 | - | -
Phosphate butyryltransferase | Butanoyl-CoA + Phosphate ⇌ CoA + Butanoyl phosphate | cytosol | 2.3.1.19 | WP_019116924.1 | -
HCO3 equilibration reaction | CO2 + H2O ⇌ H+ + Bicarbonate | cytosol | 4.2.1.1 | none (spontaneous) | -